Pathway: Biosynthesis of secondary metabolites - Alicyclobacillus curvatus (part 3 of 3)
KEGG pathway acur01110
Organism: Alicyclobacillus curvatus (Prokaryotes > Bacteria > Bacilli > Alicyclobacillus)
Derived from the reference map by orthology, which does not show that the pathway is active here.

Further reactions
- Phosphatidylethanolamine <=> 1,2-Diacyl-sn-glycerol. Phosphatidylethanolamine + H2O <=> 1,2-Diacyl-sn-glycerol + Ethanolamine phosphate (R02052, EC 3.1.4.3). Catalysed by phospholipase C: JZ785_13650, JZ785_24290.
- ADP <=> ATP. ATP + NDP <=> ADP + Nucleoside triphosphate (R00331, EC 2.7.4.6). Catalysed by nucleoside-diphosphate kinase: ndk (JZ785_06185).
- L-Ornithine <=> L-Glutamate 5-semialdehyde. L-Ornithine + 2-Oxoglutarate <=> L-Glutamate 5-semialdehyde + L-Glutamate (R00667, EC 2.6.1.13). Catalysed by ornithine--oxo-acid transaminase: JZ785_23685.
- L-Glutamate 5-semialdehyde <=> L-Glutamyl 5-phosphate. L-Glutamate 5-semialdehyde + Orthophosphate + NADP+ <=> L-Glutamyl 5-phosphate + NADPH + H+ (R03313, EC 1.2.1.41). Catalysed by glutamate-5-semialdehyde dehydrogenase: JZ785_22260.
- N-Acetyl-L-glutamate 5-semialdehyde <=> N-Acetyl-L-glutamate 5-phosphate. N-Acetyl-L-glutamate 5-semialdehyde + Orthophosphate + NADP+ <=> N-Acetyl-L-glutamate 5-phosphate + NADPH + H+ (R03443, EC 1.2.1.38). Catalysed by N-acetyl-gamma-glutamyl-phosphate reductase: argC (JZ785_09010).
- S-Adenosylmethioninamine + Putrescine <=> Spermidine. S-Adenosylmethioninamine + Putrescine <=> 5'-Methylthioadenosine + Spermidine (R01920, EC 2.5.1.16). Catalysed by spermidine synthase: speE (JZ785_19325).
- sn-Glycerol 3-phosphate <=> Glycerone phosphate. sn-Glycerol 3-phosphate + NAD+ <=> Glycerone phosphate + NADH + H+ (R00842, EC 1.1.1.94). Catalysed by glycerol-3-phosphate dehydrogenase (NAD(P)+): JZ785_06145.
- sn-Glycerol 3-phosphate <=> Glycerone phosphate. sn-Glycerol 3-phosphate + NADP+ <=> Glycerone phosphate + NADPH + H+ (R00844, EC 1.1.1.94). Catalysed by glycerol-3-phosphate dehydrogenase (NAD(P)+): JZ785_06145.
- sn-Glycerol 3-phosphate <=> Glycerone phosphate. sn-Glycerol 3-phosphate + FAD <=> Glycerone phosphate + FADH2 (R00848, EC 1.1.5.3). Catalysed by glycerol-3-phosphate dehydrogenase: JZ785_22800.
- sn-Glycerol 3-phosphate <=> 1-Acyl-sn-glycerol 3-phosphate. Acyl phosphate + sn-Glycerol 3-phosphate <=> 1-Acyl-sn-glycerol 3-phosphate + Orthophosphate (R12241, EC 2.3.1.275). Catalysed by acyl phosphate:glycerol-3-phosphate acyltransferase: plsY (JZ785_06140).
- D-Ribulose 5-phosphate <=> D-Xylulose 5-phosphate (R01529, EC 5.1.3.1). Catalysed by ribulose-phosphate 3-epimerase: rpe (JZ785_08545).
- 2-Polyprenyl-6-methoxy-1,4-benzoquinone <=> 2-Polyprenyl-3-methyl-6-methoxy-1,4-benzoquinone. 2-Polyprenyl-6-methoxy-1,4-benzoquinone + S-Adenosyl-L-methionine <=> 2-Polyprenyl-3-methyl-6-methoxy-1,4-benzoquinone + S-Adenosyl-L-homocysteine (R08774). Catalysed by demethylmenaquinone methyltransferase / 2-methoxy-6-polyprenyl-1,4-benzoquinol methylase: JZ785_06175.
- D-Fructose 6-phosphate <=> D-Fructose 1,6-bisphosphate. ATP + D-Fructose 6-phosphate <=> ADP + D-Fructose 1,6-bisphosphate (R00756, EC 2.7.1.11). Catalysed by 6-phosphofructokinase 1: pfkA (JZ785_24930).
- D-Fructose 1,6-bisphosphate <=> Glycerone phosphate + D-Glyceraldehyde 3-phosphate (R01068, EC 4.1.2.13). Catalysed by fructose-bisphosphate aldolase, class II: JZ785_02030, JZ785_20185; fructose-bisphosphate aldolase, class I: JZ785_10090, JZ785_12295.
- D-Glyceraldehyde 3-phosphate <=> Glycerone phosphate (R01015, EC 5.3.1.1). Catalysed by triosephosphate isomerase (TIM): JZ785_13865.
- D-Glyceraldehyde 3-phosphate <=> 3-Phospho-D-glyceroyl phosphate. D-Glyceraldehyde 3-phosphate + Orthophosphate + NAD+ <=> 3-Phospho-D-glyceroyl phosphate + NADH + H+ (R01061, EC 1.2.1.12). Catalysed by glyceraldehyde 3-phosphate dehydrogenase (phosphorylating): gap (JZ785_08895), gap (JZ785_13875).
- D-Glyceraldehyde 3-phosphate + D-Fructose 6-phosphate <=> D-Erythrose 4-phosphate + D-Xylulose 5-phosphate. D-Fructose 6-phosphate + D-Glyceraldehyde 3-phosphate <=> D-Erythrose 4-phosphate + D-Xylulose 5-phosphate (R01067, EC 2.2.1.1). Catalysed by transketolase: tkt (JZ785_12185).
- D-Glyceraldehyde 3-phosphate + Sedoheptulose 7-phosphate <=> D-Xylulose 5-phosphate + D-Ribose 5-phosphate. Sedoheptulose 7-phosphate + D-Glyceraldehyde 3-phosphate <=> D-Ribose 5-phosphate + D-Xylulose 5-phosphate (R01641, EC 2.2.1.1). Catalysed by transketolase: tkt.
- D-Ribose 5-phosphate <=> 5-Phospho-alpha-D-ribose 1-diphosphate. ATP + D-Ribose 5-phosphate <=> AMP + 5-Phospho-alpha-D-ribose 1-diphosphate (R01049, EC 2.7.6.1). Catalysed by ribose-phosphate pyrophosphokinase: JZ785_11510, JZ785_17020.
- D-Ribose 5-phosphate <=> D-Ribulose 5-phosphate (R01056, EC 5.3.1.6). Catalysed by ribose 5-phosphate isomerase A: rpiA (JZ785_00685); ribose 5-phosphate isomerase B: rpiB (JZ785_19670).
- D-Glyceraldehyde 3-phosphate + Sedoheptulose 7-phosphate <=> D-Erythrose 4-phosphate + D-Fructose 6-phosphate. Sedoheptulose 7-phosphate + D-Glyceraldehyde 3-phosphate <=> D-Erythrose 4-phosphate + D-Fructose 6-phosphate (R08575, EC 2.2.1.2). Catalysed by transaldolase: fsa (JZ785_19595).
- D-Fructose 6-phosphate <=> D-Fructose 1,6-bisphosphate. D-Fructose 1,6-bisphosphate + H2O <=> D-Fructose 6-phosphate + Orthophosphate (R00762, EC 3.1.3.11). Catalysed by fructose-1,6-bisphosphatase II: glpX (JZ785_19615).
- L-2-Aminoadipate <=> 2-Oxoadipate. L-2-Aminoadipate + 2-Oxoglutarate <=> 2-Oxoadipate + L-Glutamate (R01939, EC 2.6.1.39). Catalysed by 2-aminoadipate transaminase: JZ785_25920.
- 2-Oxoadipate <=> Glutaryl-CoA. 2-Oxoadipate + CoA + NAD+ <=> Glutaryl-CoA + CO2 + NADH + H+ (R01933, EC 1.2.1.-). Catalysed by dihydrolipoyl dehydrogenase: lpdA; 2-oxoglutarate dehydrogenase E2 component (dihydrolipoamide succinyltransferase): odhB.
- Deacetylcephalosporin C <=> Cephalosporin C. Cephalosporin C + H2O <=> Deacetylcephalosporin C + Acetate (R03062, EC 3.1.1.41). Catalysed by cephalosporin-C deacetylase: JZ785_18840.
- Indole <=> L-Tryptophan. L-Serine + Indole <=> L-Tryptophan + H2O (R00674, EC 4.2.1.20). Catalysed by tryptophan synthase alpha chain: JZ785_06270; tryptophan synthase beta chain: trpB.
- S-Adenosyl-L-methionine <=> S-Adenosylmethioninamine. S-Adenosyl-L-methionine + H+ <=> S-Adenosylmethioninamine + CO2 (R00178, EC 4.1.1.50). Catalysed by S-adenosylmethionine decarboxylase: JZ785_26955.
- 2,3,4,5-Tetrahydrodipicolinate <=> N-Acetyl-L-2-amino-6-oxopimelate. 2,3,4,5-Tetrahydrodipicolinate + Acetyl-CoA + H2O <=> N-Acetyl-L-2-amino-6-oxopimelate + CoA (R04364, EC 2.3.1.89). Catalysed by tetrahydrodipicolinate N-acetyltransferase: dapD (JZ785_19600).
- L-Arginine <=> Urea + L-Ornithine. L-Arginine + H2O <=> L-Ornithine + Urea (R00551, EC 3.5.3.1). Catalysed by arginase: rocF (JZ785_16465).
- L-Arginine <=> Agmatine. L-Arginine <=> Agmatine + CO2 (R00566, EC 4.1.1.19). Catalysed by arginine decarboxylase: JZ785_10760.
- Agmatine <=> Putrescine. Agmatine + H2O <=> Putrescine + Urea (R01157, EC 3.5.3.11). Catalysed by agmatinase: speB (JZ785_19330).
- Propanoyl-CoA <=> (S)-Methylmalonyl-CoA. ATP + Propanoyl-CoA + HCO3- <=> ADP + Orthophosphate + (S)-Methylmalonyl-CoA (R01859, EC 6.4.1.3). Catalysed by propionyl-CoA carboxylase beta subunit: JZ785_05825.
- Prephenate <=> 3-(4-Hydroxyphenyl)pyruvate. Prephenate + NAD+ <=> 3-(4-Hydroxyphenyl)pyruvate + CO2 + NADH + H+ (R01728, EC 1.3.1.12). Catalysed by cyclohexadieny/prephenate dehydrogenase: JZ785_06280.
- Isocitrate <=> 2-Oxoglutarate. Isocitrate + NAD+ <=> 2-Oxoglutarate + CO2 + NADH + H+ (R00709, EC 1.1.1.41). Catalysed by isocitrate dehydrogenase (NAD+): JZ785_15080.
- Isocitrate <=> Oxalosuccinate. Isocitrate + NADP+ <=> Oxalosuccinate + NADPH + H+ (R01899, EC 1.1.1.42). Catalysed by isocitrate dehydrogenase: icd (JZ785_24970).
- Oxalosuccinate <=> 2-Oxoglutarate. Oxalosuccinate <=> 2-Oxoglutarate + CO2 (R00268, EC 1.1.1.42). Catalysed by isocitrate dehydrogenase: icd.
- (S)-Malate <=> Oxaloacetate. (S)-Malate + Quinone <=> Oxaloacetate + Hydroquinone (R00361, EC 1.1.5.4). Catalysed by malate dehydrogenase (quinone): JZ785_23050.
- (S)-Malate <=> Fumarate. (S)-Malate <=> Fumarate + H2O (R01082, EC 4.2.1.2). Catalysed by fumarate hydratase, class I: JZ785_13940; fumarate hydratase, class II: JZ785_11660.
- D-Glucose 1-phosphate <=> alpha-D-Glucose 6-phosphate (R00959, EC 5.4.2.2). Catalysed by phosphoglucomutase: JZ785_15645.
- alpha-D-Glucose 6-phosphate <=> beta-D-Glucose 6-phosphate (R02739, EC 5.3.1.9). Catalysed by glucose-6-phosphate isomerase: JZ785_26535.
- beta-D-Glucose 6-phosphate <=> D-Glucono-1,5-lactone 6-phosphate. beta-D-Glucose 6-phosphate + NADP+ <=> D-Glucono-1,5-lactone 6-phosphate + NADPH + H+ (R02736, EC 1.1.1.363, 1.1.1.49). Catalysed by glucose-6-phosphate 1-dehydrogenase: JZ785_12130.
- D-Glucono-1,5-lactone 6-phosphate <=> 6-Phospho-D-gluconate. D-Glucono-1,5-lactone 6-phosphate + H2O <=> 6-Phospho-D-gluconate (R02035, EC 3.1.1.31). Catalysed by 6-phosphogluconolactonase: JZ785_19100.
- 6-Phospho-D-gluconate <=> D-Ribulose 5-phosphate. 6-Phospho-D-gluconate + NADP+ <=> D-Ribulose 5-phosphate + CO2 + NADPH + H+ (R01528, EC 1.1.1.44). Catalysed by 6-phosphogluconate dehydrogenase: gnd (JZ785_12140).
- 6-Phospho-D-gluconate <=> D-Ribulose 5-phosphate. 6-Phospho-D-gluconate + NAD+ <=> D-Ribulose 5-phosphate + CO2 + NADH + H+ (R10221, EC 1.1.1.343). Catalysed by 6-phosphogluconate dehydrogenase: gnd.
- beta-D-Glucose 6-phosphate <=> D-Glucono-1,5-lactone 6-phosphate. beta-D-Glucose 6-phosphate + NAD+ <=> D-Glucono-1,5-lactone 6-phosphate + NADH + H+ (R10907, EC 1.1.1.363). Catalysed by glucose-6-phosphate 1-dehydrogenase: JZ785_12130.
- alpha-D-Glucose 6-phosphate <=> beta-D-Fructose 6-phosphate (R02740, EC 5.3.1.9). Catalysed by glucose-6-phosphate isomerase: JZ785_26535.
- alpha-D-Glucose 6-phosphate <=> D-Fructose 6-phosphate (R13199, EC 5.3.1.9). Catalysed by glucose-6-phosphate isomerase: JZ785_26535.
- D-Glucose 1-phosphate <=> D-Glucose 6-phosphate (R08639, EC 5.4.2.2). Catalysed by phosphoglucomutase: JZ785_15645.
- D-Glucose 6-phosphate <=> D-Glucose. ATP + D-Glucose <=> ADP + D-Glucose 6-phosphate (R00299, EC 2.7.1.2). Catalysed by glucokinase: JZ785_06805, JZ785_15255, JZ785_20480, JZ785_22650, JZ785_25240, JZ785_26660.
- D-Gluconic acid <=> 6-Phospho-D-gluconate. ATP + D-Gluconic acid <=> ADP + 6-Phospho-D-gluconate (R01737, EC 2.7.1.12). Catalysed by gluconokinase: JZ785_21015, JZ785_26425.
- D-Glucose 6-phosphate <=> D-Fructose 6-phosphate (R00771, EC 5.3.1.9). Catalysed by glucose-6-phosphate isomerase: JZ785_26535.
- 1D-myo-Inositol 3-phosphate <=> myo-Inositol. 1D-myo-Inositol 3-phosphate + H2O <=> myo-Inositol + Orthophosphate (R01187, EC 3.1.3.25). Catalysed by myo-inositol-1(or 4)-monophosphatase: JZ785_11650, JZ785_19925.
- Starch <=> D-Glucose 1-phosphate. Starch + Orthophosphate <=> Amylose + D-Glucose 1-phosphate (R02111, EC 2.4.1.1). Catalysed by pullulanase: pulA (JZ785_23025).
- Starch <=> Maltose + Dextrin. Starch <=> Dextrin + Maltose (R02112, EC 3.2.1.133). Catalysed by cyclomaltodextrinase / maltogenic alpha-amylase / neopullulanase: JZ785_11800.
- Maltodextrin <=> Maltose. Maltodextrin + H2O <=> Maltose (R11262, EC 3.2.1.133). Catalysed by cyclomaltodextrinase / maltogenic alpha-amylase / neopullulanase: JZ785_11800.
- L-Homoserine <=> O-Succinyl-L-homoserine. Succinyl-CoA + L-Homoserine <=> CoA + O-Succinyl-L-homoserine (R01777, EC 2.3.1.46). Catalysed by homoserine O-acetyltransferase/O-succinyltransferase: JZ785_06865, JZ785_12015.
- O-Succinyl-L-homoserine <=> Succinate + L-Cystathionine. O-Succinyl-L-homoserine + L-Cysteine <=> L-Cystathionine + Succinate (R03260, EC 2.5.1.48). Catalysed by cystathionine gamma-synthase: JZ785_08870, JZ785_19165.
- Succinate <=> Succinyl-CoA. ATP + Succinate + CoA <=> ADP + Orthophosphate + Succinyl-CoA (R00405, EC 6.2.1.5). Catalysed by succinyl-CoA synthetase alpha subunit: sucD (JZ785_08250); succinyl-CoA synthetase beta subunit: sucC (JZ785_08255).
- Succinate <=> Fumarate. Quinone + Succinate <=> Hydroquinone + Fumarate (R02164, EC 1.3.5.1). Catalysed by succinate dehydrogenase flavoprotein subunit: JZ785_12675, JZ785_13350; succinate dehydrogenase flavoprotein subunit: sdhA (JZ785_05150); succinate dehydrogenase iron-sulfur subunit: sdhB (JZ785_05155); succinate dehydrogenase cytochrome b subunit: JZ785_05145; succinate dehydrogenase iron-sulfur subunit: JZ785_12670, JZ785_13345; succinate dehydrogenase subunit C: JZ785_12680, JZ785_13355.
- Succinate <=> Succinyl-CoA. Succinyl-CoA + Acetate <=> Acetyl-CoA + Succinate (R10343, EC 2.8.3.18). Catalysed by succinyl-CoA:acetate CoA-transferase: JZ785_14680, JZ785_15950.
- L-Threonine <=> Glycine. L-Threonine <=> Glycine + Acetaldehyde (R00751, EC 4.1.2.48). Catalysed by threonine aldolase: ltaE (JZ785_01255).
- L-Threonine <=> 2-Oxobutanoate. L-Threonine <=> 2-Oxobutanoate + Ammonia (R00996, EC 4.3.1.19). Catalysed by threonine dehydratase: ilvA.
- Fe-coproporphyrin III <=> Coproporphyrin III. Fe-coproporphyrin III + 2 H+ <=> Coproporphyrin III + Fe2+ (R11329, EC 4.99.1.9). Catalysed by protoporphyrin/coproporphyrin ferrochelatase: JZ785_00770.
- Aminofructose 6-phosphate <=> Iminoerythrose 4-phosphate. Aminofructose 6-phosphate + D-Ribose 5-phosphate <=> Iminoerythrose 4-phosphate + Sedoheptulose 7-phosphate (R06590, EC 2.2.1.1). Catalysed by transketolase: tkt.
- AMP <=> ADP. ATP + AMP <=> 2 ADP (R00127, EC 2.7.4.3). Catalysed by adenylate kinase: JZ785_16565.
- IMP <=> 1-(5'-Phosphoribosyl)-5-formamido-4-imidazolecarboxamide. IMP + H2O <=> 1-(5'-Phosphoribosyl)-5-formamido-4-imidazolecarboxamide (R01127, EC 3.5.4.10). Catalysed by phosphoribosylaminoimidazolecarboxamide formyltransferase / IMP cyclohydrolase: purH (JZ785_23820).
- IMP <=> Xanthosine 5'-phosphate. IMP + NAD+ + H2O <=> Xanthosine 5'-phosphate + NADH + H+ (R01130, EC 1.1.1.205). Catalysed by IMP dehydrogenase: guaB (JZ785_18480).
- Xanthosine 5'-phosphate <=> Xanthine. Xanthosine 5'-phosphate + Diphosphate <=> Xanthine + 5-Phospho-alpha-D-ribose 1-diphosphate (R02142, EC 2.4.2.22, 2.4.2.8). Catalysed by hypoxanthine phosphoribosyltransferase: hpt (JZ785_16910); xanthine phosphoribosyltransferase: JZ785_25400.
- Xanthosine 5'-phosphate <=> Xanthosine. Xanthosine 5'-phosphate + H2O <=> Xanthosine + Orthophosphate (R02719, EC 3.1.3.5). Catalysed by 5'/3'-nucleotidase: surE (JZ785_06410).
- Xanthosine <=> Xanthine. Xanthosine + Orthophosphate <=> Xanthine + alpha-D-Ribose 1-phosphate (R02297, EC 2.4.2.1). Catalysed by purine-nucleoside phosphorylase: deoD (JZ785_19170).
- L-Asparagine <=> L-Aspartate. L-Asparagine + H2O <=> L-Aspartate + Ammonia (R00485, EC 3.5.1.1). Catalysed by L-asparaginase: JZ785_13215.
- Sulfate <=> Adenylyl sulfate. ATP + Sulfate <=> Diphosphate + Adenylyl sulfate (R00529, EC 2.7.7.4). Catalysed by sulfate adenylyltransferase: sat (JZ785_24315), sat (JZ785_25830), sat (JZ785_26095).
- L-Asparagine <=> L-Aspartate. ATP + L-Aspartate + L-Glutamine + H2O <=> AMP + Diphosphate + L-Asparagine + L-Glutamate (R00578, EC 6.3.5.4). Catalysed by asparagine synthase (glutamine-hydrolysing): asnB (JZ785_07400), asnB (JZ785_14735), asnB (JZ785_17215), asnB (JZ785_27245).
- Ethanol <=> Acetaldehyde. Ethanol + NAD+ <=> Acetaldehyde + NADH + H+ (R00754, EC 1.1.1.1). Catalysed by S-(hydroxymethyl)glutathione dehydrogenase / alcohol dehydrogenase: JZ785_22455; alcohol dehydrogenase, propanol-preferring: JZ785_00960.
- 5-Phosphoribosylamine <=> 5-Phospho-alpha-D-ribose 1-diphosphate. 5-Phosphoribosylamine + Diphosphate + L-Glutamate <=> L-Glutamine + 5-Phospho-alpha-D-ribose 1-diphosphate + H2O (R01072, EC 2.4.2.14). Catalysed by amidophosphoribosyltransferase: JZ785_23805.
- L-Leucine <=> 4-Methyl-2-oxopentanoate. L-Leucine + H2O + NAD+ <=> 4-Methyl-2-oxopentanoate + Ammonia + NADH + H+ (R01088, EC 1.4.1.9). Catalysed by leucine dehydrogenase: JZ785_05780.
- L-Leucine <=> 4-Methyl-2-oxopentanoate. L-Leucine + 2-Oxoglutarate <=> 4-Methyl-2-oxopentanoate + L-Glutamate (R01090, EC 2.6.1.42). Catalysed by branched-chain amino acid aminotransferase: ilvE, JZ785_24160.
- Butanoyl-CoA <=> Crotonoyl-CoA. Butanoyl-CoA + NAD+ <=> Crotonoyl-CoA + NADH + H+ (R01171, EC 1.3.1.44). Catalysed by enoyl-[acyl-carrier protein] reductase / trans-2-enoyl-CoA reductase (NAD+): JZ785_12625.
- Butanoyl-CoA <=> Crotonoyl-CoA. Butanoyl-CoA + FAD <=> FADH2 + Crotonoyl-CoA (R01175, EC 1.3.8.1, 1.3.8.7). Catalysed by butyryl-CoA dehydrogenase: JZ785_19555; acyl-CoA dehydrogenase: JZ785_00965, JZ785_01160, JZ785_02280.
- alpha-D-Glucose <=> beta-D-Glucose (R01602, EC 5.1.3.3). Catalysed by aldose 1-epimerase: JZ785_20180, JZ785_22325.
- beta-D-Glucose <=> beta-D-Glucose 6-phosphate. ATP + beta-D-Glucose <=> ADP + beta-D-Glucose 6-phosphate (R01600, EC 2.7.1.2). Catalysed by glucokinase: JZ785_06805, JZ785_15255, JZ785_20480, JZ785_22650, JZ785_25240, JZ785_26660.
- Apo-[acyl-carrier protein] <=> Acyl-carrier protein. CoA + Apo-[acyl-carrier protein] <=> Adenosine 3',5'-bisphosphate + Acyl-carrier protein (R01625, EC 2.7.8.7). Catalysed by holo-[acyl-carrier protein] synthase: acpS (JZ785_23555).
- alpha-D-Glucose <=> alpha-D-Glucose 6-phosphate. ATP + alpha-D-Glucose <=> ADP + alpha-D-Glucose 6-phosphate (R01786, EC 2.7.1.2). Catalysed by glucokinase: JZ785_06805, JZ785_15255, JZ785_20480, JZ785_22650, JZ785_25240, JZ785_26660.
- N-Acetylornithine <=> N-Acetyl-L-glutamate 5-semialdehyde. N-Acetylornithine + 2-Oxoglutarate <=> N-Acetyl-L-glutamate 5-semialdehyde + L-Glutamate (R02283, EC 2.6.1.11). Catalysed by acetylornithine/N-succinyldiaminopimelate aminotransferase: JZ785_09000.
- Prunasin <=> Mandelonitrile. Prunasin + H2O <=> Mandelonitrile + D-Glucose (R02558, EC 3.2.1.21). Catalysed by beta-glucosidase: JZ785_07025; beta-glucosidase: JZ785_07035, JZ785_17470, JZ785_18905.
- N6-Acetyl-LL-2,6-diaminoheptanedioate <=> LL-2,6-Diaminoheptanedioate. N6-Acetyl-LL-2,6-diaminoheptanedioate + H2O <=> Acetate + LL-2,6-Diaminoheptanedioate (R02733, EC 3.5.1.47). Catalysed by N-acetyldiaminopimelate deacetylase: JZ785_19605.
- Prunasin <=> Amygdalin. Prunasin + D-Glucose <=> Amygdalin + H2O (R02985, EC 3.2.1.21). Catalysed by beta-glucosidase: JZ785_07025; beta-glucosidase: JZ785_07035, JZ785_17470, JZ785_18905.
- (S)-3-Hydroxybutanoyl-CoA <=> Crotonoyl-CoA. (S)-3-Hydroxybutanoyl-CoA <=> Crotonoyl-CoA + H2O (R03026, EC 4.2.1.150, 4.2.1.17). Catalysed by enoyl-CoA hydratase: JZ785_17970; short-chain-enoyl-CoA hydratase: JZ785_08835, JZ785_19545.
- (S)-2-Methylbutanoyl-CoA <=> 2-Methylbut-2-enoyl-CoA. (S)-2-Methylbutanoyl-CoA + Acceptor <=> 2-Methylbut-2-enoyl-CoA + Reduced acceptor (R03172, EC 1.3.8.1, 1.3.8.7). Catalysed by butyryl-CoA dehydrogenase: JZ785_19555; acyl-CoA dehydrogenase: JZ785_00965, JZ785_01160, JZ785_02280.
- Links (S)-2-Methylbutanoyl-CoA and CoA. (S)-2-Methylbutanoyl-CoA + Enzyme N6-(dihydrolipoyl)lysine <=> CoA + [Dihydrolipoyllysine-residue (2-methylpropanoyl)transferase] S-(2-methylbutanoyl)dihydrolipoyllysine (R03174, EC 2.3.1.168). Catalysed by 2-oxoisovalerate dehydrogenase E2 component (dihydrolipoyl transacylase): JZ785_05800.
- 5-Phosphoribosylamine <=> 5'-Phosphoribosylglycinamide. ATP + 5-Phosphoribosylamine + Glycine <=> ADP + Orthophosphate + 5'-Phosphoribosylglycinamide (R04144, EC 6.3.4.13). Catalysed by phosphoribosylamine---glycine ligase: purD (JZ785_23825).
- 5'-Phosphoribosylglycinamide <=> 5'-Phosphoribosyl-N-formylglycinamide. 10-Formyltetrahydrofolate + 5'-Phosphoribosylglycinamide <=> Tetrahydrofolate + 5'-Phosphoribosyl-N-formylglycinamide (R04325, EC 2.1.2.2). Catalysed by phosphoribosylglycinamide formyltransferase 1: purN (JZ785_23815).
- 5'-Phosphoribosyl-N-formylglycinamide <=> 2-(Formamido)-N1-(5'-phosphoribosyl)acetamidine. ATP + 5'-Phosphoribosyl-N-formylglycinamide + L-Glutamine + H2O <=> ADP + Orthophosphate + 2-(Formamido)-N1-(5'-phosphoribosyl)acetamidine + L-Glutamate (R04463, EC 6.3.5.3). Catalysed by phosphoribosylformylglycinamidine synthase subunit PurS: purS (JZ785_23790); phosphoribosylformylglycinamidine synthase subunit PurL: purL (JZ785_23800).
- 2-(Formamido)-N1-(5'-phosphoribosyl)acetamidine <=> Aminoimidazole ribotide. ATP + 2-(Formamido)-N1-(5'-phosphoribosyl)acetamidine <=> ADP + Orthophosphate + Aminoimidazole ribotide (R04208, EC 6.3.3.1). Catalysed by phosphoribosylformylglycinamidine cyclo-ligase: JZ785_23810.
- Aminoimidazole ribotide <=> 5-Carboxyamino-1-(5-phospho-D-ribosyl)imidazole. ATP + Aminoimidazole ribotide + HCO3- <=> ADP + Orthophosphate + 5-Carboxyamino-1-(5-phospho-D-ribosyl)imidazole (R07404, EC 6.3.4.18). Catalysed by 5-(carboxyamino)imidazole ribonucleotide synthase: purK (JZ785_23775).
- 5-Carboxyamino-1-(5-phospho-D-ribosyl)imidazole <=> 1-(5-Phospho-D-ribosyl)-5-amino-4-imidazolecarboxylate (R07405, EC 5.4.99.18). Catalysed by 5-(carboxyamino)imidazole ribonucleotide mutase: purE (JZ785_23770).
- 1-(5-Phospho-D-ribosyl)-5-amino-4-imidazolecarboxylate <=> 1-(5'-Phosphoribosyl)-5-amino-4-(N-succinocarboxamide)-imidazole. ATP + 1-(5-Phospho-D-ribosyl)-5-amino-4-imidazolecarboxylate + L-Aspartate <=> ADP + Orthophosphate + 1-(5'-Phosphoribosyl)-5-amino-4-(N-succinocarboxamide)-imidazole (R04591, EC 6.3.2.6). Catalysed by phosphoribosylaminoimidazole-succinocarboxamide synthase: JZ785_23785.
- 1-(5'-Phosphoribosyl)-5-amino-4-(N-succinocarboxamide)-imidazole <=> 1-(5'-Phosphoribosyl)-5-amino-4-imidazolecarboxamide. 1-(5'-Phosphoribosyl)-5-amino-4-(N-succinocarboxamide)-imidazole <=> Fumarate + 1-(5'-Phosphoribosyl)-5-amino-4-imidazolecarboxamide (R04559, EC 4.3.2.2). Catalysed by adenylosuccinate lyase: purB (JZ785_23780).
- 1-(5'-Phosphoribosyl)-5-amino-4-imidazolecarboxamide <=> 1-(5'-Phosphoribosyl)-5-formamido-4-imidazolecarboxamide. 10-Formyltetrahydrofolate + 1-(5'-Phosphoribosyl)-5-amino-4-imidazolecarboxamide <=> Tetrahydrofolate + 1-(5'-Phosphoribosyl)-5-formamido-4-imidazolecarboxamide (R04560, EC 2.1.2.3). Catalysed by phosphoribosylaminoimidazolecarboxamide formyltransferase / IMP cyclohydrolase: purH.
- (2S,3S)-3-Hydroxy-2-methylbutanoyl-CoA <=> 2-Methylbut-2-enoyl-CoA. (2S,3S)-3-Hydroxy-2-methylbutanoyl-CoA <=> 2-Methylbut-2-enoyl-CoA + H2O (R04204, EC 4.2.1.17). Catalysed by enoyl-CoA hydratase: JZ785_17970.
- 2-Octaprenyl-6-methoxy-1,4-benzoquinone <=> 2-Octaprenyl-3-methyl-6-methoxy-1,4-benzoquinone. 2-Octaprenyl-6-methoxy-1,4-benzoquinone + S-Adenosyl-L-methionine <=> 2-Octaprenyl-3-methyl-6-methoxy-1,4-benzoquinone + S-Adenosyl-L-homocysteine (R04990). Catalysed by demethylmenaquinone methyltransferase / 2-methoxy-6-polyprenyl-1,4-benzoquinol methylase: JZ785_06175.
- UDP-glucose <=> D-Glucose 1-phosphate. UTP + D-Glucose 1-phosphate <=> Diphosphate + UDP-glucose (R00289, EC 2.7.7.9). Catalysed by UTP--glucose-1-phosphate uridylyltransferase: galU (JZ785_07545), galU (JZ785_22280).
- D-Fructose <=> D-Fructose 6-phosphate. ATP + D-Fructose <=> ADP + D-Fructose 6-phosphate (R00760, EC 2.7.1.4). Catalysed by fructokinase: JZ785_23655.
- Sucrose <=> D-Fructose. Sucrose + H2O <=> D-Fructose + D-Glucose (R00801, EC 3.2.1.20). Catalysed by alpha-glucosidase: JZ785_09275, JZ785_15755, JZ785_23005.
- Links UDP-glucose and UDP-6-sulfoquinovose. UDP-glucose + Sulfite <=> UDP-6-sulfoquinovose + H2O (R05775, EC 3.13.1.1). Catalysed by UDP-sulfoquinovose synthase: JZ785_08505.
- (S)-3-Methyl-2-oxopentanoic acid + Enzyme N6-(lipoyl)lysine <=> [Dihydrolipoyllysine-residue (2-methylpropanoyl)transferase] S-(2-methylbutanoyl)dihydrolipoyllysine + CO2 (R04225, EC 1.2.4.4). Catalysed by 2-oxoisovalerate dehydrogenase E1 component subunit alpha: JZ785_05790; 2-oxoisovalerate dehydrogenase E1 component subunit beta: JZ785_05795.
- Enzyme N6-(dihydrolipoyl)lysine + NAD+ <=> Enzyme N6-(lipoyl)lysine + NADH + H+ (R07618, EC 1.8.1.4). Catalysed by dihydrolipoyl dehydrogenase: lpdA.

Other genes on the map
- JZ785_01565: pyruvate, phosphate dikinase [K01006; EC 2.7.9.1]
- plsX (JZ785_08440): phosphate acyltransferase PlsX [K03621; EC 2.3.1.274]

Modules complete in this genome
- Lysine biosynthesis, DAP aminotransferase pathway, aspartate => lysine (M00527)
- Valine/isoleucine biosynthesis, pyruvate => valine / 2-oxobutanoate => isoleucine (M00019)
- Cysteine biosynthesis, serine => cysteine (M00021)
- Tryptophan biosynthesis, chorismate => tryptophan (M00023)
- Riboflavin biosynthesis, plants and bacteria, GTP => riboflavin/FMN/FAD (M00125)
- C10-C20 isoprenoid biosynthesis, bacteria (M00364)
- Glyoxylate cycle (M00012)
- Pantothenate biosynthesis, valine/L-aspartate => pantothenate (M00119)
- Threonine biosynthesis, aspartate => homoserine => threonine (M00018)
- C5 isoprenoid biosynthesis, non-mevalonate pathway (M00096)
- Leucine biosynthesis, 2-oxoisovalerate => 2-oxoisocaproate (M00432)
- dTDP-L-Rha biosynthesis, Glc-1P => dTDP-L-Rha (M00793)
